Cardiolipin Biosynthesis CL(i-12:0/i-18:0/i-12:0/a-21:0) (SMP0053113, PW054021)

Organism: Homo sapiens
Category: Disease

Reactions
1. NADH + Dihydroxyacetone phosphate + Hydrogen Ion => NAD + Glycerol 3-phosphate; catalyst: Glycerol-3-phosphate dehydrogenase [NAD(+)], cytoplasmic (GPD1)
2. Isododecanoyl-CoA + Glycerol 3-phosphate => Coenzyme A + LPA(i-12:0/0:0); catalyst: Glycerol-3-phosphate acyltransferase 1, mitochondrial (GPAM)
3. LPA(i-12:0/0:0) + Isooctadecanoyl-CoA => Coenzyme A + PA(i-12:0/i-18:0); catalyst: 1-acyl-sn-glycerol-3-phosphate acyltransferase epsilon (AGPAT5)
4. Cytidine triphosphate + PA(i-12:0/i-18:0) => CDP-DG(i-12:0/i-18:0) + Pyrophosphate; catalyst: Phosphatidate cytidylyltransferase 2 (CDS2); EC 2.7.7.41
5. CDP-DG(i-12:0/i-18:0) + Glycerol 3-phosphate => Cytidine monophosphate + PGP(i-12:0/i-18:0); catalyst: CDP-diacylglycerol--glycerol-3-phosphate 3-phosphatidyltransferase, mitochondrial (PGS1); EC 2.7.8.5
6. Water + PGP(i-12:0/i-18:0) => PG(i-12:0/i-18:0) + Phosphate; catalyst: Phosphatidylglycerophosphatase and protein-tyrosine phosphatase 1 (PTPMT1)
7. CDP-DG(i-12:0/a-21:0) + PG(i-12:0/i-18:0) => Cytidine monophosphate + CL(i-12:0/i-18:0/i-12:0/a-21:0); catalyst: Cardiolipin synthase (CRLS1)

Linked pathways
Glycolysis via Dihydroxyacetone phosphate

Proteins
Phosphatidate cytidylyltransferase 2 (CDS2, O95674); Cardiolipin synthase (CRLS1, Q9UJA2); CDP-diacylglycerol--glycerol-3-phosphate 3-phosphatidyltransferase, mitochondrial (PGS1, Q32NB8); Glycerol-3-phosphate acyltransferase 1, mitochondrial (GPAM, Q9HCL2); Glycerol-3-phosphate dehydrogenase [NAD(+)], cytoplasmic (GPD1, P21695); Phosphatidylglycerophosphatase and protein-tyrosine phosphatase 1 (PTPMT1, Q8WUK0); 1-acyl-sn-glycerol-3-phosphate acyltransferase epsilon (AGPAT5, Q9NUQ2)

Metabolites
CDP-DG(i-12:0/a-21:0); CDP-DG(i-12:0/i-18:0); CL(i-12:0/i-18:0/i-12:0/a-21:0); Coenzyme A; Cytidine monophosphate; Cytidine triphosphate; Dihydroxyacetone phosphate; Glycerol 3-phosphate; Hydrogen Ion; Isododecanoyl-CoA; Isooctadecanoyl-CoA; LPA(i-12:0/0:0); NAD; NADH; PA(i-12:0/i-18:0); PG(i-12:0/i-18:0); PGP(i-12:0/i-18:0); Phosphate; Pyrophosphate; Water

Summary
Cardiolipin (CL) is an important component of the inner mitochondrial membrane where it constitutes about 20% of the total lipid composition. It is essential for the optimal function of numerous enzymes that are involved in mitochondrial energy metabolism. (Wikipedia) Cardiolipin biosynthesis occurs mainly in the mitochondria, but there also exists an alternative synthesis route for CDP-diacylglycerol that takes place in the endoplasmic reticulum. This second route may supplement this pathway. All membrane-localized enzymes are coloured dark green in the image. First, dihydroxyacetone phosphate (or glycerone phosphate) from glycolysis is used by the cytosolic enzyme glycerol-3-phosphate dehydrogenase [NAD(+)] to synthesize sn-glycerol 3-phosphate. Second, the mitochondrial outer membrane enzyme glycerol-3-phosphate acyltransferase esterifies an acyl-group to the sn-1 position of sn-glycerol 3-phosphate to form 1-acyl-sn-glycerol 3-phosphate (lysophosphatidic acid or LPA). Third, the enzyme 1-acyl-sn-glycerol-3-phosphate acyltransferase converts LPA into phosphatidic acid (PA or 1,2-diacyl-sn-glycerol 3-phosphate) by esterifying an acyl-group to the sn-2 position of the glycerol backbone. PA is then transferred to the inner mitochondrial membrane to continue cardiolipin synthesis. Fourth, magnesium-dependent phosphatidate cytidylyltransferase catalyzes the conversion of PA into CDP-diacylglycerol. Fifth, CDP-diacylglycerol--glycerol-3-phosphate 3-phosphatidyltransferase synthesizes phosphatidylglycerophosphate (PGP). Sixth, phosphatidylglycerophosphatase and protein-tyrosine phosphatase dephosphorylates PGP to form phosphatidylglycerol (PG). Last, cardiolipin synthase catalyzes the synthesis of cardiolipin by transferring a phosphatidyl group from a second CDP-diacylglycerol to PG. It requires a divalent metal cation cofactor. Newly synthesized cardiolipins undergo remodeling, a process carried out by the enzyme tafazzin. A mutated tafazzin gene disrupts this post-synthetic remodeling and causes Barth syndrome (BTHS), an X-linked human disease (PMID: 16973164). BTHS patients seem to lack acyl specificity and consequently, many potential cardiolipin species can exist (PMID: 16226238).

References
PMID 16678169, PMID 21173190, PMID 22409430, PMID 18238778, PMID 16460752, PMID 24549054, PMID 7772607, PMID 14702039, PMID 17974005